Pathway: Nicotinate and nicotinamide metabolism - Dehalococcoides mccartyi GT
KEGG pathway deg00760
Organism: Dehalococcoides mccartyi GT (Prokaryotes > Bacteria > Chloroflexota > Dehalococcoides)
Projected from a reference pathway through KEGG orthologs, so not all of it need apply to this organism.
Class: Metabolism > Metabolism of cofactors and vitamins

## NAD biosynthesis, aspartate => quinolinate => NAD (module M00115, partly present)
1) L-Aspartate => Iminoaspartate. L-Aspartate + Oxygen <=> Iminoaspartate + Hydrogen peroxide (R00481, EC 1.4.3.16). Catalysed by L-aspartate oxidase: DehalGT_1101.
2) Iminoaspartate => Quinolinate. Reaction R04292. No gene is listed for this step.
3) Quinolinate => Nicotinate D-ribonucleotide. Nicotinate D-ribonucleotide + Diphosphate + CO2 <=> Quinolinate + 5-Phospho-alpha-D-ribose 1-diphosphate (R03348, EC 2.4.2.19). Catalysed by nicotinate-nucleotide pyrophosphorylase (carboxylating): DehalGT_1100.
4) Nicotinate D-ribonucleotide <=> Deamino-NAD+. ATP + Nicotinate D-ribonucleotide <=> Diphosphate + Deamino-NAD+ (R03005, EC 2.7.7.18). Catalysed by nicotinate-nucleotide adenylyltransferase: DehalGT_0003.
5) Deamino-NAD+ => NAD+. ATP + Deamino-NAD+ + L-Glutamine + H2O <=> AMP + Diphosphate + NAD+ + L-Glutamate (R00257, EC 6.3.5.1). Catalysed by NAD+ synthase (glutamine-hydrolysing): DehalGT_0905.

## Further reactions
- Nicotinate D-ribonucleotide <=> Nicotinate. Nicotinate D-ribonucleotide + Diphosphate + ADP + Orthophosphate <=> Nicotinate + 5-Phospho-alpha-D-ribose 1-diphosphate + ATP + H2O + H+ (R01724, EC 6.3.4.21). Catalysed by nicotinate phosphoribosyltransferase: DehalGT_1136.
- Nicotinate D-ribonucleotide => Nicotinate D-ribonucleoside. Nicotinate D-ribonucleotide + H2O <=> Nicotinate D-ribonucleoside + Orthophosphate (R03346, EC 3.1.3.5). Catalysed by 5'/3'-nucleotidase: DehalGT_0684.
- Deamino-NAD+ => Nicotinate D-ribonucleotide. Deamino-NAD+ + H2O <=> AMP + Nicotinate D-ribonucleotide (R03004, EC 3.6.1.9). Catalysed by nucleoside triphosphate diphosphatase: DehalGT_1429.
- NAD+ => Nicotinamide D-ribonucleotide. NAD+ + H2O <=> AMP + Nicotinamide D-ribonucleotide (R00103, EC 3.6.1.9). Catalysed by nucleoside triphosphate diphosphatase: DehalGT_1429.
- Nicotinamide D-ribonucleotide <=> NAD+. ATP + Nicotinamide D-ribonucleotide <=> Diphosphate + NAD+ (R00137, EC 2.7.7.18). Catalysed by nicotinate-nucleotide adenylyltransferase: DehalGT_0003.
- NAD+ => NADP+. ATP + NAD+ <=> ADP + NADP+ (R00104, EC 2.7.1.23). Catalysed by NAD+ kinase: DehalGT_0399.
- Nicotinamide D-ribonucleotide => Nicotinamide-beta-riboside. Nicotinamide D-ribonucleotide + H2O <=> Nicotinamide-beta-riboside + Orthophosphate (R02323, EC 3.1.3.5). Catalysed by 5'/3'-nucleotidase: DehalGT_0684.

## Other genes on the map
- DehalGT_1385: quinolinate synthetase complex,
